iVM679 (opencobra/m_model_collection): Cysteine Metabolism
Organism: an organism or community that the file does not name
3 reactions.
The model file names no subsystems; reactions are grouped by the subsystem or pathway that their identifiers have in BiGG, VMH, KEGG or MetaCyc, so a group may be only a fragment of its pathway.

- h2o + pap => pi + amp in the cytoplasm. 3',5'-bisphosphate nucleotidase (EC 3.1.3.7, 3.1.3.97), no gene assigned.
- ser-L + accoa <=> acser + coa in the cytoplasm. serine O-acetyltransferase (EC 2.3.1.30), no gene assigned.
- h2s + acser => ac + cys-L + h in the cytoplasm. cysteine synthase (EC 2.5.1.47, 2.5.1.65), no gene assigned.